No description (dengxiao01/model_contorl), a genome-scale metabolic model of Halobacterium salinarum NRC-1: subsystems with one or two reactions
The model file names no subsystems; reactions are grouped by the subsystem or pathway that their identifiers have in BiGG, VMH, KEGG or MetaCyc, so a group may be only a fragment of its pathway.

Glutamate metabolism;Nitrogen metabolism
- H(+) + L-glutamine + ADP + phosphate <=> ATP + NH4(+) + L-glutamate in the generic compartment 1. mnxr100024 (EC 6.3.1.2), encoded by glnA;VNG_2093G.

Glutamate metabolism
- L-glutamine + H2O <=> NH4(+) + L-glutamate in the generic compartment 1. mnxr100030 (EC 1.4.1.13, 1.4.1.14, 1.4.7.1, 2.4.2.14, 3.5.1.2, 3.5.1.38, 4.3.3.6, 6.3.4.2, 6.3.5.2, 6.3.5.4, 6.3.5.5, 6.3.5.7), encoded by hisH;VNG_2087G or pdxT;VNG_2598G or purQ;VNG_1945G.

Glutamate metabolism;Glutathione metabolism
- H(+) + ADP + L-gamma-glutamyl-L-cysteine + phosphate <=> ATP + L-cysteine + L-glutamate in the generic compartment 1. mnxr100074 (EC 6.3.2.2), encoded by gshA;VNG_1397C.

Glutamate metabolism;Nitrogen metabolism;Arginine and proline metabolism
- H(+) + 2-oxoglutarate + NH4(+) + NADPH <=> NADP(+) + L-glutamate + H2O in the generic compartment 1. mnxr100086 (EC 1.4.1.13, 1.4.1.3, 1.4.1.4), encoded by gdhA1;VNG_0628G.

Lipid & Cell Wall Metabolism
- diphosphate + sn-3-O-(geranylgeranyl)glycerol 1-phosphate <=> sn-glycerol 1-phosphate + (2E,6E,10E)-geranylgeranyl diphosphate in the generic compartment 1. mnxr100116 (EC 2.5.1.41), encoded by VNG_RS01030.
- NADH + H(+) + dihydroxyacetone phosphate <=> sn-glycerol 1-phosphate + NAD(+) in the generic compartment 1. mnxr99843 (EC 1.1.1.261), encoded by egsA;VNG_0406C.

Alternate Carbon Metabolism
- H(+) + ADP + sn-glycerol 3-phosphate <=> ATP + glycerol in the generic compartment 1. mnxr100348 (EC 2.7.1.30), encoded by glpK;VNG_1967G.
- 2-phosphoglycolate + H2O <=> glycolate + phosphate in the generic compartment 1. mnxr102543 (EC 3.1.3.18, 3.1.3.29, 5.4.2.4), encoded by VNG_RS02815.

Threonine and Lysine Metabolism
- O-phospho-L-homoserine + H(+) + ADP <=> L-homoserine + ATP in the generic compartment 1. mnxr100737 (EC 2.7.1.39), encoded by thrB;VNG_1797G.

Biosynthesis of steroids
- dimethylallyl diphosphate <=> isopentenyl diphosphate in the generic compartment 1. mnxr100796 (EC 5.3.3.2), encoded by fni;fni1;VNG_5084G;H0660;;fni2;VNG_5213G;H1696;;fni3;VNG_6081G;;fni4;VNG_6445G or idi;VNG_1818G.

Citric Acid Cycle
- NADH + H(+) + oxaloacetate <=> (S)-malate + NAD(+) in the generic compartment 1. mnxr101439 (EC 1.1.1.27, 1.1.1.299, 1.1.1.37, 1.1.1.82), encoded by mdh;mdhA;VNG_2367G.
- (S)-malate <=> fumarate + H2O in the generic compartment 1. mnxr99705 (EC 4.2.1.2), encoded by fumC;VNG_1356G.

Glycolysis/Gluconeogenesis/Entner-Doudoroff pathway
- (2R)-2-phosphoglycerate <=> (2R)-3-phosphoglycerate in the generic compartment 1. mnxr102547 (EC 5.4.2.1, 5.4.2.11, 5.4.2.12), encoded by gpmI;gpm;VNG_1887G.

Tetrahydrobiopterin
- (4aS,6R)-4a-hydroxy-L-erythro-5,6,7,8-tetrahydrobiopterin <=> (6R)-L-erythro-6,7-dihydrobiopterin + H2O in the generic compartment 1. mnxr104802 (EC 4.2.1.96), encoded by VNG_RS06875.

C5-Branched dibasic acid metabolism
- (2S,3S)-3-methyl-L-aspartate <=> L-glutamate in the generic compartment 1. mnxr106441 (EC 5.4.99.1), encoded by glmE;mamB;VNG_2288G or glmS;mamA;VNG_2286G.

Methanogenesis
- 5-Formyl-5,6,7,8-tetrahydromethanopterin <=> 2 H(+) + 5,10-methenyl-5,6,7,8-tetrahydromethanopterin + H2O in the generic compartment 1. mnxr108189 (EC 3.5.4.27), encoded by mch;VNG_1686G.

Cofactor biosynthesis: Thiamine (B1)
- (S)-S-adenosyl-L-methionine + 5-amino-1-(5-phospho-beta-D-ribosyl)imidazole <=> 5'-deoxyadenosine + 4-amino-2-methyl-5-(phosphooxymethyl)pyrimidine + 3 H(+) + formate + CO + L-methionine in the generic compartment 1. mnxr108194 (EC 4.1.99.17), encoded by thiC;VNG_0715G.

Pyrimidine metabolism
- diphosphate + dUMP + NH4(+) <=> dCTP + 2 H2O in the generic compartment 1. mnxr110979 (EC 3.5.4.30), encoded by dcd;dtd;VNG_0245G.
- (6R)-5,10-methylene-5,6,7,8-tetrahydrofolate + H(+) + dUMP + NADPH <=> (6S)-5,6,7,8-tetrahydrofolate + dTMP + NADP(+) in the generic compartment 1. mnxr188918 (EC 1.5.1.3, 2.1.1.148, 2.1.1.45), encoded by thyX;VNG_1325C.

S-methyl-5'-thioadenosine degradation III
- S-methyl-5'-thioadenosine + H(+) + H2O <=> S-methyl-5'-thioinosine + NH4(+) in the generic compartment 1. mnxr113074 (EC 3.5.4.31), encoded by mtaD;VNG_2249G.

6-hydroxymethyl-dihydropterin diphosphate biosynthesis II (Methanocaldococcus)
- GTP + H2O <=> diphosphate + H(+) + 7,8-dihydroneopterin 2',3'-cyclic phosphate + formate in the generic compartment 1. mnxr113703 (EC 3.5.4.39), encoded by mptA;VNG_1901C.

Pyruvate metabolism/TCA Reactions
- oxaloacetate + phosphate <=> hydrogencarbonate + phosphoenolpyruvate in the generic compartment 1. mnxr116110 (EC 4.1.1.31), encoded by ppcA;VNG_2259C.

archaetidylserine and archaetidylethanolamine biosynthesis
- CO2 + archaetidylethanolamine <=> H(+) + archaetidylserine in the generic compartment 1. mnxr116596, encoded by asd;VNG_2255C.

molybdenum cofactor biosynthesis
- (8S)-3',8-cyclo-7,8-dihydroguanosine 5'-triphosphate <=> cyclic pyranopterin phosphate + diphosphate in the generic compartment 1. mnxr121181 (EC 4.6.1.17), encoded by moaC;VNG_1273G.

Cell Envelope Biosynthesis
- alpha-D-glucosamine 6-phosphate + L-glutamate <=> beta-D-fructose 6-phosphate + L-glutamine in the generic compartment 1. mnxr144996 (EC 2.6.1.16), encoded by glmS;VNG_0006G.

Cysteine and methionine metabolism
- acetyl-CoA + L-homoserine <=> CoA + O-acetyl-L-homoserine in the generic compartment 1. mnxr145261 (EC 2.3.1.31), encoded by metXA;VNG_2420G.

Oxidative Phosphorylation
- diphosphate + H2O <=> H(+) + 2 phosphate in the generic compartment 1. mnxr145285 (EC 3.1.3.1, 3.1.3.2, 3.6.1.1, 3.6.2.1), encoded by ppa;ipp;VNG_0259G.

Calvin-Benson-Bassham cycle
- D-ribulose 5-phosphate <=> aldehydo-D-ribose 5-phosphate in the generic compartment 1. mnxr146354 (EC 5.3.1.6, 5.3.1.9), encoded by rpiA;rpi;VNG_2272G.

Glycine, serine and threonine metabolism
- (1S,2R)-1-C-(indol-3-yl)glycerol 3-phosphate + L-serine <=> D-glyceraldehyde 3-phosphate + L-tryptophan + H2O in the generic compartment 1. mnxr146414 (EC 4.2.1.20), encoded by trpA;VNG_0308G or trpB;VNG_0307G.

arsenate detoxification I (glutaredoxin)
- (S)-S-adenosyl-L-methionine + arsenite <=> S-adenosyl-L-homocysteine + H(+) + methylarsonate in the generic compartment 1. mnxr149314 (EC 2.1.1.137), encoded by arsM;VNG_5177C.
- (S)-S-adenosyl-L-methionine + methylarsonous acid <=> S-adenosyl-L-homocysteine + 2 H(+) + dimethylarsinate in the generic compartment 1. mnxr149316 (EC 2.1.1.137), encoded by arsM;VNG_5177C.

superpathway of adenosylcobalamin salvage from cobinamide I
- adenosylcob(III)inamide-GDP + alpha-ribazole 5'-phosphate <=> GMP + H(+) + adenosylcob(III)alamin 5'-phosphate in the generic compartment 1. mnxr151023 (EC 2.7.8.26), encoded by cobS;VNG_1580H.

pyridoxal 5'-phosphate biosynthesis II
- pyridoxal 5'-phosphate + H(+) + L-glutamate + phosphate + 3 H2O <=> L-glutamine + aldehydo-D-ribose 5-phosphate + D-glyceraldehyde 3-phosphate in the generic compartment 1. mnxr151980 (EC 4.3.3.6), encoded by pdxS;VNG_1793C or pdxT;VNG_2598G.

Biomass and maintenance functions
- H(+) + ADP + phosphate <=> ATP + H2O in the generic compartment 1. mnxr153054 (EC 2.3.1.193, 2.7.1.1, 2.7.1.2, 2.7.11.24, 3.1.3.1, 3.1.3.2, 3.1.3.29, 3.4.21.53, 3.6.1.-, 3.6.1.15, 3.6.1.3, 3.6.1.5, 3.6.1.8, 3.6.2.1, 3.6.3.1, 3.6.3.10, 3.6.3.11, 3.6.3.12, 3.6.3.14, 3.6.3.15, 3.6.3.16, 3.6.3.17, 3.6.3.18, 3.6.3.19, 3.6.3.2, 3.6.3.20, 3.6.3.21, 3.6.3.22, 3.6.3.23, 3.6.3.24, 3.6.3.25, 3.6.3.26, 3.6.3.27, 3.6.3.28, 3.6.3.29, 3.6.3.3, 3.6.3.30, 3.6.3.31, 3.6.3.32, 3.6.3.33, 3.6.3.34, 3.6.3.35, 3.6.3.36, 3.6.3.37, 3.6.3.38, 3.6.3.39, 3.6.3.4, 3.6.3.40, 3.6.3.41, 3.6.3.42, 3.6.3.43, 3.6.3.44, 3.6.3.46, 3.6.3.47, 3.6.3.48, 3.6.3.49, 3.6.3.5, 3.6.3.50, 3.6.3.51, 3.6.3.52, 3.6.3.53, 3.6.3.54, 3.6.3.55, 3.6.3.6, 3.6.3.7, 3.6.3.8, 3.6.3.9, 3.6.4.1, 3.6.4.10, 3.6.4.11, 3.6.4.12, 3.6.4.13, 3.6.4.2, 3.6.4.3, 3.6.4.4, 3.6.4.5, 3.6.4.6, 3.6.4.7, 3.6.4.8, 3.6.4.9, 5.6.1.1, 5.6.1.7, 5.6.1.8, 7.1.2.1, 7.1.2.2, 7.6.2.1, 7.6.2.2), encoded by hel308;VNG_2368G or rad25;rhl;VNG_1406G.

VITAMIN A METABOLISM
- 2 all-trans-retinal <=> O2 + all-trans-beta-carotene in the generic compartment 1. mnxr153092 (EC 1.13.11.63, 1.14.99.36), encoded by blh;VNG_2136G or brp;VNG_1465G.

Pentose phosphate pathway
- 2-deoxy-D-ribose 5-phosphate <=> D-glyceraldehyde 3-phosphate + acetaldehyde in the generic compartment 1. mnxr153401 (EC 4.1.2.4), encoded by deoC;VNG_1859G.
- D-glucose + NADP(+) <=> H(+) + D-glucono-1,5-lactone + NADPH in the generic compartment 1. mnxr192202 (EC 1.1.1.119, 1.1.1.179, 1.1.1.359, 1.1.1.360, 1.1.1.47, 1.3.1.20), encoded by gdh;gcd;VNG_0446G.

factor 420 biosynthesis
- (S)-S-adenosyl-L-methionine + 5-amino-6-(D-ribitylamino)uracil + L-tyrosine <=> 5'-deoxyadenosine + 5-amino-5-(4-hydroxybenzyl)-6-(D-ribitylimino)-5,6-dihydrouracil + 2-iminoacetate + H(+) + L-methionine in the generic compartment 1. mnxr170448 (EC 2.5.1.147), encoded by cofH;VNG_1938C.
- (S)-S-adenosyl-L-methionine + 5-amino-5-(4-hydroxybenzyl)-6-(D-ribitylimino)-5,6-dihydrouracil <=> 5'-deoxyadenosine + 7,8-didemethyl-8-hydroxy-5-deazariboflavin + H(+) + NH4(+) + L-methionine in the generic compartment 1. mnxr192465 (EC 4.3.1.32), encoded by cofG;VNG_1937C.

thiazole component of thiamine diphosphate biosynthesis IV
- hydrogen sulfide + glycine + NAD(+) <=> H(+) + nicotinamide + ADP-5-ethyl-4-methylthiazole-2-carboxylate + 3 H2O in the generic compartment 1. mnxr170559 (EC 2.4.2.59), encoded by thi4;VNG_2604G.

bacterioruberin biosynthesis
- diphosphate + dihydroisopentenyldehydrorhodopin <=> dimethylallyl diphosphate + all-trans-lycopene + H2O in the generic compartment 1. mnxr171060 (EC 2.5.1.150), encoded by lye;VNG_1682C.
- diphosphate + dihydrobisanhydrobacterioruberin <=> dimethylallyl diphosphate + isopentenyldehydrorhodopin + H2O in the generic compartment 1. mnxr171061 (EC 2.5.1.150), encoded by lye;VNG_1682C.

Glycine and Serine Metabolism
- (6R)-5,10-methylene-5,6,7,8-tetrahydrofolate + glycine + H2O <=> (6S)-5,6,7,8-tetrahydrofolate + L-serine in the generic compartment 1. mnxr188117 (EC 2.1.2.1), encoded by glyA;VNG_1414G.

Methionine Metabolism
- (S)-S-adenosyl-L-methionine + diphosphate + phosphate <=> ATP + L-methionine + H2O in the generic compartment 1. mnxr188373 (EC 2.5.1.6), encoded by mat;VNG_1297C.
- S-adenosyl-L-homocysteine + H2O <=> adenosine + L-homocysteine in the generic compartment 1. mnxr190611 (EC 3.3.1.1), encoded by ahcY;VNG_2251G.

Folate Metabolism
- (6S)-10-formyltetrahydrofolate + H(+) <=> 5,10-methenyltetrahydrofolate + H2O in the generic compartment 1. mnxr188454 (EC 1.5.1.15, 3.5.4.9), encoded by folD;VNG_1416G.
- (6R)-5,10-methylene-5,6,7,8-tetrahydrofolate + NADP(+) <=> 5,10-methenyltetrahydrofolate + NADPH in the generic compartment 1. mnxr188456 (EC 1.5.1.15, 1.5.1.5), encoded by folD;VNG_1416G.

TCA cycle;CO2 fixation
- succinyl-CoA + ADP + phosphate <=> succinate + ATP + CoA in the generic compartment 1. mnxr188878 (EC 6.2.1.5), encoded by sucC;VNG_1541G.

Vitamins & Cofactor Biosynthesis
- GTP + H(+) + (2S)-2-phospholactate <=> diphosphate + (2S)-lactyl-2-diphospho-5'-guanosine in the generic compartment 1. mnxr189700 (EC 2.7.7.68), encoded by cofC;VNG_1935C.

ROS Detoxification
- 2 superoxide + 2 H(+) <=> H2O2 + O2 in the generic compartment 1. mnxr191196 (EC 1.15.1.1), encoded by sod1;sod;VNG_1190G or sod2;slg;sod1;VNG_1332G.
- 2 H2O2 <=> O2 + 2 H2O in the generic compartment 1. mnxr96455 (EC 1.11.1.21, 1.11.1.6, 1.14.18.1), encoded by katG;perA;VNG_6294G.

Carbohydrates and related molecules
- NADH + H(+) + D-glucono-1,5-lactone <=> D-glucose + NAD(+) in the generic compartment 1. mnxr192061 (EC 1.1.1.118, 1.1.1.121, 1.1.1.359, 1.1.1.370, 1.1.1.47), encoded by gdh;gcd;VNG_0446G.

Nicotinate and nicotinamide metabolism
- diphosphate + NAD(+) <=> H(+) + beta-nicotinamide D-ribonucleotide + ATP in the generic compartment 1. mnxr95841 (EC 2.7.7.1, 2.7.7.18), encoded by VNG_RS01195.